One subsystem of Listeria monocytogenes J0161 SEED model (ModelSEED/ProjectNotebooks), a genome-scale metabolic model of Listeria monocytogenes J0161: 10 reactions and 11 genes.

1. 5-Aminolevulinate hydro-lyase(adding 5-aminolevulinate and, EC 4.2.1.24
   2 5-Aminolevulinate -> 2 H2O + H+ + Porphobilinogen  (cytosol)
   Genes: peg.1306

2. Porphobilinogen ammonia-lyase (polymerizing), EC 2.5.1.61
   H2O + 4 Porphobilinogen -> 4 NH3 + Hydroxymethylbilane  (cytosol)
   Genes: peg.1309

3. Hydroxymethylbilane hydro-lyase(cyclizing), EC 4.2.1.75
   Hydroxymethylbilane <-> H2O + UroporphyrinogenIII  (cytosol)
   Genes: (peg.1307 and peg.1308) or peg.2369

4. Uroporphyrinogen-III carboxy-lyase, EC 4.1.1.37
   4 H+ + UroporphyrinogenIII <-> 4 CO2 + CoproporphyrinogenIII  (cytosol)
   Genes: peg.2760

5. S-Adenosyl-L-methionine:uroporphyrin-III C-methyltransferase, EC 2.1.1.107
   2 S-Adenosyl-L-methionine + UroporphyrinogenIII <-> 2 S-Adenosyl-homocysteine + 2 H+ + Precorrin 2  (cytosol)
   Genes: peg.2369

6. Uroporphyrinogen I carboxy-lyase, EC 4.1.1.37
   4 H+ + UroporphyrinogenI <-> 4 CO2 + CoproporphyrinogenI  (cytosol)
   Genes: peg.2760

7. L-glutamate-semialdehyde: NADP+, EC 1.2.1.70
   NADPH + H+ + L-Glutamyl-tRNA-Glu <-> NADP + L-Glutamate1-semialdehyde + tRNA-Glu  (cytosol)
   Genes: peg.1310

8. (S)-4-Amino-5-oxopentanoate 4,5-aminomutase, EC 5.4.3.8
   5-Aminolevulinate <-> L-Glutamate1-semialdehyde  (cytosol)
   Genes: peg.1305 or peg.3084

9. Protoporphyrinogen-IX:oxygen oxidoreductase, EC 1.3.3.4
   3 O2 + 2 ProtoporphyrinogenIX <-> 6 H2O + 2 Protoporphyrin  (cytosol)
   Genes: peg.3065

10. Protoporphyrin ferro-lyase, EC 4.99.1.1
   Protoporphyrin + Fe2+ <-> Heme + 2 H+  (cytosol)
   Genes: peg.2761

Genes: peg.1306, peg.1307, peg.1308, peg.2369, peg.2760, peg.1309, peg.1310, peg.2761, peg.3065, peg.1305, peg.3084

Subsystem: Heme and Siroheme Biosynthesis